AGORA2 Streptococcus agalactiae GB00929: Alanine and aspartate metabolism
Organism: Streptococcus agalactiae GB00929
8 reactions and 8 genes.

- L-alanine <=> D-alanine in the cytosol. Alanine Racemase (EC 5.1.1.1), encoded by 1154953.3.540.peg.
- 2 D-alanine + ATP => ADP + D-Alanyl-D-alanine + H+ + phosphate in the cytosol. D-alanine--D-alanine ligase (EC 6.3.2.4), no gene assigned.
- N-acetyl-L-aspartate(2-) + H2O => Acetate + L-aspartate in the cytosol. N-Acetyl-L-Aspartate Amidohydrolase (EC 3.5.1.15), encoded by SAG0362_RS120190.
- L-aspartate + ATP + L-citrulline <=> AMP + N(omega)-(L-Arginino)succinate + H+ + Diphosphate in the cytosol. argininosuccinate synthase, reversible (EC 6.3.4.5), encoded by 1154953.3.1634_23.peg.
- N(omega)-(L-Arginino)succinate <=> L-arginine + Fumarate in the cytosol. Argininosuccinate Lyase (EC 4.3.2.1), encoded by 1154953.3.1062_25.peg or 1154953.3.1633_26.peg.
- L-aspartate + ATP + Ammonium => AMP + L-asparagine + H+ + Diphosphate in the cytosol. asparagine synthetase (EC 6.3.1.1), encoded by 1154953.3.1899.peg.
- L-asparagine + H2O => L-aspartate + Ammonium in the cytosol. L-Asparagine Amidohydrolase / Cyanoamino Acid Metabolism / Nitrogen Metabolism Ec:3.5.1.1 Ec:3.5.1.38, encoded by 1154953.3.535_15.peg.
- 2-Oxoglutarate + L-aspartate <=> L-glutamate + Oxaloacetate in the cytosol. Aspartate Transaminase (EC 2.6.1.1), encoded by 1154953.3.1825.peg.

Genes: 1154953.3.540.peg, 1154953.3.1062_25.peg, 1154953.3.1633_26.peg, 1154953.3.1634_23.peg, 1154953.3.1899.peg, 1154953.3.1825.peg, SAG0362_RS120190, 1154953.3.535_15.peg